# Cardiolipin Biosynthesis CL(i-13:0/15:0/16:0/a-25:0) (SMP0232659)

Organism: Homo sapiens
Category: Metabolite Pathway / Metabolic

## Description
Cardiolipin (CL) is an important component of the inner mitochondrial membrane where it constitutes about 20% of the total lipid composition. It is essential for the optimal function of numerous enzymes that are involved in mitochondrial energy metabolism (Wikipedia). Cardiolipin biosynthesis occurs mainly in the mitochondria, but there also exists an alternative synthesis route for CDP-diacylglycerol that takes place in the endoplasmic reticulum. This second route may supplement this pathway. All membrane-localized enzymes are coloured dark green in the image. First, dihydroxyacetone phosphate (or glycerone phosphate) from glycolysis is used by the cytosolic enzyme glycerol-3-phosphate dehydrogenase [NAD(+)] to synthesize sn-glycerol 3-phosphate. Second, the mitochondrial outer membrane enzyme glycerol-3-phosphate acyltransferase esterifies an acyl-group to the sn-1 position of sn-glycerol 3-phosphate to form 1-acyl-sn-glycerol 3-phosphate (lysophosphatidic acid or LPA). Third, the enzyme 1-acyl-sn-glycerol-3-phosphate acyltransferase converts LPA into phosphatidic acid (PA or 1,2-diacyl-sn-glycerol 3-phosphate) by esterifying an acyl-group to the sn-2 position of the glycerol backbone. PA is then transferred to the inner mitochondrial membrane to continue cardiolipin synthesis. Fourth, magnesium-dependent phosphatidate cytidylyltransferase catalyzes the conversion of PA into CDP-diacylglycerol. Fifth, CDP-diacylglycerol--glycerol-3-phosphate 3-phosphatidyltransferase synthesizes phosphatidylglycerophosphate (PGP). Sixth, phosphatidylglycerophosphatase and protein-tyrosine phosphatase dephosphorylates PGP to form phosphatidylglycerol (PG). Last, cardiolipin synthase catalyzes the synthesis of cardiolipin by transferring a phosphatidyl group from a second CDP-diacylglycerol to PG. It requires a divalent metal cation cofactor.

## Reactions among these elements
1. Dihydroxyacetone phosphate + NADH => Glycerol 3-phosphate + NAD; catalysed by Glycerol-3-phosphate dehydrogenase [NAD(+)], cytoplasmic (GPD1)
2. Isotridecanoyl-CoA + Glycerol 3-phosphate => Coenzyme A + LysoPA(i-13:0/0:0); catalysed by Glycerol-3-phosphate acyltransferase (GPAM)

## Proteins
Glycerol-3-phosphate dehydrogenase [NAD(+)], cytoplasmic (GPD1, P21695); 1-Acyl-sn-glycerol-3-phosphate acyltransferase epsilon (AGPAT5, Q9NUQ2); Phosphatidate cytidylyltransferase 2 (CDS2, O95674); CDP-diacylglycerol--glycerol-3-phosphate 3-phosphatidyltransferase, mitochondrial (PGS1, Q32NB8); Phosphatidylglycerophosphatase and protein-tyrosine phosphatase 1 (PTPMT1, Q8WUK0); Cardiolipin synthase (CRLS1, Q9UJA2); Glycerol-3-phosphate acyltransferase

## Genes in the diagram
GPAM

## Metabolites
Coenzyme A; Cytidine monophosphate; Cytidine triphosphate; Dihydroxyacetone phosphate; Glycerol 3-phosphate; Hydrogen Ion; Isotridecanoyl-CoA; LysoPA(i-13:0/0:0); NAD; NADH; Pentadecanoyl-CoA; PG(16:0/16:0); Phosphate; Pyrophosphate; Water

## References
PMID 16678169, PMID 21173190, PMID 22409430, PMID 18238778, PMID 16460752, PMID 24549054, PMID 7772607, PMID 14702039, PMID 17974005